# Valine, leucine and isoleucine degradation - Saccharolobus islandicus M.16.27
KEGG pathway sim00280
Organism: Saccharolobus islandicus M.16.27 (Prokaryotes > Archaea > Thermoproteota > Saccharolobus)
Genes are placed on KEGG's reference pathway by orthology. The organism may not use every step.
Class: Metabolism > Amino acid metabolism

[Propanoyl-CoA metabolism, propanoyl-CoA => succinyl-CoA (module M00741, complete in this genome)]
(1) Propanoyl-CoA => (S)-Methylmalonyl-CoA. ATP + Propanoyl-CoA + HCO3- <=> ADP + Orthophosphate + (S)-Methylmalonyl-CoA (R01859, EC 6.4.1.3). Catalysed by acetyl-CoA/propionyl-CoA carboxylase: M1627_0254; acetyl-CoA/propionyl-CoA carboxylase: M1627_0252; biotin carboxyl carrier protein: M1627_0253.
(2) (S)-Methylmalonyl-CoA <=> (R)-Methylmalonyl-CoA. (R)-Methylmalonyl-CoA <=> (S)-Methylmalonyl-CoA (R02765, EC 5.1.99.1). Catalysed by methylmalonyl-CoA/ethylmalonyl-CoA epimerase: M1627_0216.
(3) (R)-Methylmalonyl-CoA <=> Succinyl-CoA (R00833, EC 5.4.99.2). Catalysed by methylmalonyl-CoA mutase, N-terminal domain: M1627_0215; methylmalonyl-CoA mutase, C-terminal domain: M1627_0076.

[Further reactions]
Enzyme N6-(dihydrolipoyl)lysine => Enzyme N6-(lipoyl)lysine. Enzyme N6-(dihydrolipoyl)lysine + NAD+ <=> Enzyme N6-(lipoyl)lysine + NADH + H+ (R07618, EC 1.8.1.4). Catalysed by dihydrolipoyl dehydrogenase: M1627_1169, M1627_0854, M1627_2798.
3-Methylbutanoyl-CoA => 3-Methylcrotonyl-CoA. 3-Methylbutanoyl-CoA + FAD <=> 3-Methylcrotonyl-CoA + FADH2 (R04095, EC 1.3.8.7). Catalysed by acyl-CoA dehydrogenase: M1627_2301.
4-Methyl-2-oxopentanoate => 3-Methylbutanoyl-CoA. 4-Methyl-2-oxopentanoate + CoA + 2 Oxidized ferredoxin <=> 3-Methylbutanoyl-CoA + CO2 + 2 Reduced ferredoxin + H+ (R08566, EC 1.2.7.7). Catalysed by 2-oxoisovalerate ferredoxin oxidoreductase alpha subunit: M1627_0380.
(S)-2-Methylbutanoyl-CoA => 2-Methylbut-2-enoyl-CoA. (S)-2-Methylbutanoyl-CoA + Acceptor <=> 2-Methylbut-2-enoyl-CoA + Reduced acceptor (R03172, EC 1.3.8.7). Catalysed by acyl-CoA dehydrogenase: M1627_2301.
2-Methylbut-2-enoyl-CoA => (2S,3S)-3-Hydroxy-2-methylbutanoyl-CoA. (2S,3S)-3-Hydroxy-2-methylbutanoyl-CoA <=> 2-Methylbut-2-enoyl-CoA + H2O (R04204, EC 4.2.1.17). Catalysed by enoyl-CoA hydratase: M1627_2742.
2-Methylacetoacetyl-CoA => Propanoyl-CoA + Acetyl-CoA. Propanoyl-CoA + Acetyl-CoA <=> CoA + 2-Methylacetoacetyl-CoA (R00927, EC 2.3.1.16). Catalysed by acetyl-CoA acyltransferase: M1627_0287.
Acetyl-CoA <=> Acetoacetyl-CoA. 2 Acetyl-CoA <=> CoA + Acetoacetyl-CoA (R00238, EC 2.3.1.16, 2.3.1.9). Catalysed by acetyl-CoA C-acetyltransferase: M1627_0287, M1627_0683, M1627_0684, M1627_2511, M1627_0173, M1627_0820, M1627_2741, M1627_1702, M1627_2672.
Acetyl-CoA + Acetoacetyl-CoA => (S)-3-Hydroxy-3-methylglutaryl-CoA. (S)-3-Hydroxy-3-methylglutaryl-CoA + CoA <=> Acetyl-CoA + H2O + Acetoacetyl-CoA (R01978, EC 2.3.3.10). Catalysed by hydroxymethylglutaryl-CoA synthase: M1627_1703.
2-Methylpropanoyl-CoA => 2-Methylprop-2-enoyl-CoA. 2-Methylpropanoyl-CoA + Acceptor <=> 2-Methylprop-2-enoyl-CoA + Reduced acceptor (R02661, EC 1.3.8.7). Catalysed by acyl-CoA dehydrogenase: M1627_2301.
2-Methylprop-2-enoyl-CoA => (S)-3-Hydroxyisobutyryl-CoA. 2-Methylprop-2-enoyl-CoA + H2O <=> (S)-3-Hydroxyisobutyryl-CoA (R04224, EC 4.2.1.17). Catalysed by enoyl-CoA hydratase: M1627_2742.
(S)-3-Hydroxyisobutyrate <=> (S)-Methylmalonate semialdehyde. (S)-3-Hydroxyisobutyrate + NAD+ <=> (S)-Methylmalonate semialdehyde + NADH + H+ (R05066, EC 1.1.1.31). Catalysed by 3-hydroxyisobutyrate dehydrogenase: M1627_1300, M1627_0461.
3-Methylcrotonyl-CoA <=> 3-Hydroxyisovaleryl-CoA. 3-Hydroxyisovaleryl-CoA <=> 3-Methylcrotonyl-CoA + H2O (R04137, EC 4.2.1.17). Catalysed by enoyl-CoA hydratase: M1627_2742.
3-Methyl-2-oxobutanoic acid => 2-Methylpropanoyl-CoA. 3-Methyl-2-oxobutanoic acid + CoA + 2 Oxidized ferredoxin <=> 2-Methylpropanoyl-CoA + CO2 + 2 Reduced ferredoxin + H+ (R07160, EC 1.2.7.7). Catalysed by 2-oxoisovalerate ferredoxin oxidoreductase alpha subunit: M1627_0380.
(S)-3-Methyl-2-oxopentanoic acid => (S)-2-Methylbutanoyl-CoA. (S)-3-Methyl-2-oxopentanoic acid + CoA + 2 Oxidized ferredoxin <=> (S)-2-Methylbutanoyl-CoA + CO2 + 2 Reduced ferredoxin + H+ (R08567, EC 1.2.7.7). Catalysed by 2-oxoisovalerate ferredoxin oxidoreductase alpha subunit: M1627_0380.

[Compounds on the reference map, across all species]
Acetyl-CoA; Thiamin diphosphate; Succinyl-CoA; Propanoyl-CoA; L-Leucine; 3-Methyl-2-oxobutanoic acid; Acetoacetate; L-Valine; 4-Methyl-2-oxopentanoate; Acetoacetyl-CoA; 2-Methyl-3-oxopropanoate; (S)-3-Hydroxy-3-methylglutaryl-CoA; L-Isoleucine; 2-Methylpropanoyl-CoA; (S)-3-Methyl-2-oxopentanoic acid; (S)-Methylmalonyl-CoA; (R)-3-Amino-2-methylpropanoate; (R)-Methylmalonyl-CoA; Methylmalonate; 3-Methylbutanoyl-CoA; 3-Methylcrotonyl-CoA; 3-Methylglutaconyl-CoA; L-3-Aminoisobutanoate; 2-Methylacetoacetyl-CoA; 2-Methylbut-2-enoyl-CoA; 2-Methylprop-2-enoyl-CoA; (2S,3S)-3-Hydroxy-2-methylbutanoyl-CoA; Branched chain fatty acid; 3-Hydroxyisovaleryl-CoA; (S)-3-Hydroxyisobutyryl-CoA; (S)-3-Hydroxyisobutyrate; (S)-Methylmalonate semialdehyde; Enzyme N6-(lipoyl)lysine; Enzyme N6-(dihydrolipoyl)lysine; 3-Methyl-1-hydroxybutyl-ThPP; [Dihydrolipoyllysine-residue (2-methylpropanoyl)transferase] S-(3-methylbutanoyl)dihydrolipoyllysine; 2-Methyl-1-hydroxypropyl-ThPP; [Dihydrolipoyllysine-residue (2-methylpropanoyl)transferase] S-(2-methylpropanoyl)dihydrolipoyllysine; 2-Methyl-1-hydroxybutyl-ThPP; [Dihydrolipoyllysine-residue (2-methylpropanoyl)transferase] S-(2-methylbutanoyl)dihydrolipoyllysine; (S)-2-Methylbutanoyl-CoA; 3-Hydroxyisovalerate

[Modules complete in this genome]
Propanoyl-CoA metabolism, propanoyl-CoA => succinyl-CoA (M00741)

[Related pathways]
Citrate cycle (TCA cycle); Pyrimidine metabolism; Valine, leucine and isoleucine biosynthesis; Propanoate metabolism; Terpenoid backbone biosynthesis
